Organism: Bos taurus
Category: Metabolite Pathway / Metabolic
Propagated by homology from SMP0033214

Summary:
A triglyceride (TG, triacylglycerol, TAG, or triacylglyceride) is an ester derived from glycerol and three fatty acids. Triglycerides are the main constituents of body fat in humans and other animals, as well as vegetable fat. They are also present in the blood to enable the bidirectional transference of adipose fat and blood glucose from the liver, and are a major component of human skin oils. (Wikipedia) De novo biosynthesis of triglycerides is also known as the phosphatidic acid pathway, and it is mainly associated with the liver and adipose tissue. All membrane-localized enzymes are coloured dark green in the image. First, dihydroxyacetone phosphate (or glycerone phosphate) from glycolysis is used by the cytosolic enzyme glycerol-3-phosphate dehydrogenase [NAD(+)] to synthesize sn-glycerol 3-phosphate. Second, the mitochondrial outer membrane enzyme glycerol-3-phosphate acyltransferase esterifies an acyl-group to the sn-1 position of sn-glycerol 3-phosphate to form 1-acyl-sn-glycerol 3-phosphate (lysophosphatidic acid or LPA). The next three steps are localized to the endoplasmic reticulum membrane. The enzyme 1-acyl-sn-glycerol-3-phosphate acyltransferase converts LPA into phosphatidic acid (1,2-diacyl-sn-glycerol 3-phosphate) by esterifying an acyl-group to the sn-2 position of the glycerol backbone. Next, magnesium-dependent phosphatidate phosphatase catalyzes the conversion of phosphatidic acid into diacylglycerol. Last, the enzyme diacylglycerol O-acyltransferase synthesizes triacylglycerol from diacylglycerol and a fatty acyl-CoA.

Reactions among these elements:
1. Dihydroxyacetone phosphate + NADH => Glycerol 3-phosphate + NAD; catalysed by Glycerol-3-phosphate dehydrogenase [NAD(+)], cytoplasmic (GPD1)
2. Oleoyl-CoA + Glycerol 3-phosphate => Coenzyme A + LysoPA(18:1(9Z)/0:0); catalysed by Glycerol-3-phosphate acyltransferase (GNPAT), glycerol-3-phosphate acyltransferase
3. LysoPA(18:1(9Z)/0:0) + Clupanodonoyl-CoA => Coenzyme A + PA(18:1(9Z)/22:5(7Z,10Z,13Z,16Z,19Z)); catalysed by 1-Acyl-sn-glycerol-3-phosphate acyltransferase (AGPAT1)
4. PA(18:1(9Z)/22:5(7Z,10Z,13Z,16Z,19Z)) + Water => DG(18:1(9Z)/22:5(7Z,10Z,13Z,16Z,19Z)/0:0) + Phosphate; catalysed by Phosphatidate phosphatase
5. DG(18:1(9Z)/22:5(7Z,10Z,13Z,16Z,19Z)/0:0) + Eicosadienoyl-CoA => TG(18:1(9Z)/22:5(7Z,10Z,13Z,16Z,19Z)/20:2(11Z,14Z)) + Coenzyme A; catalysed by Diacylglycerol O-acyltransferase

Proteins:
Glycerol-3-phosphate dehydrogenase [NAD(+)], cytoplasmic (GPD1, Q5EA88)

Metabolites:
Clupanodonoyl-CoA; Coenzyme A; DG(18:1(9Z)/22:5(7Z,10Z,13Z,16Z,19Z)/0:0); Dihydroxyacetone phosphate; Eicosadienoyl-CoA; Glycerol 3-phosphate; Hydrogen Ion; LysoPA(18:1(9Z)/0:0); NAD; NADH; Oleoyl-CoA; PA(18:1(9Z)/22:5(7Z,10Z,13Z,16Z,19Z)); Phosphate; TG(18:1(9Z)/22:5(7Z,10Z,13Z,16Z,19Z)/20:2(11Z,14Z)); Water

References:
PMID 16305752, PMID 16276094, PMID 11860120, PMID 19393038, PMID 11827942, PMID 12077321

Pathway: De Novo Triacylglycerol Biosynthesis TG(18:1(9Z)/22:5(7Z,10Z,13Z,16Z,19Z)/20:2(11Z,14Z)) (SMP0159512, PW161181)